# Sulfoquinovose metabolism - Bacillus sp. 1s-1
KEGG pathway bacj00566
Organism: Bacillus sp. 1s-1 (Prokaryotes > Bacteria > Bacilli > Bacillus)
Genes are placed on KEGG's reference pathway by orthology. The organism may not use every step.
Only part of this genome's gene assignments is listed here.

Reactions
* (2R)-3-Sulfolactate <=> 3-Sulfopyruvate. (2R)-3-Sulfolactate + NAD+ <=> 3-Sulfopyruvate + NADH + H+ (R07136, EC 1.1.1.37). Catalysed by malate dehydrogenase: mdh (CJO35_15270).
